acetaldehyde biosynthesis I in an organism or community that the file does not name
Subsystem of filtered-Reactions.tbl (DriesClose/Validation-PaRMMoSaHN), a genome-scale metabolic model of an organism or community that the file does not name. It holds 17 reactions and 5 genes.

reaction | equation | compartment | EC | gene rule | PMID
Ethanol:NAD+ oxidoreductase | NAD + Ethanol ⇌ H+ + NADH + Acetaldehyde | cytosol | 1.1.1.1 | MAHDIM_12250 | -
Glycerol:NAD+ oxidoreductase | NAD + Glycerol ⇌ H+ + NADH + D-Glyceraldehyde | cytosol | 1.1.1.1 | MAHDIM_01965 or MAHDIM_02315 or MAHDIM_07010 or MAHDIM_10890 or MAHDIM_12250 | -
Retinol:NAD+ oxidoreductase | NAD + Retinol ⇌ H+ + NADH + Retinal | cytosol | 1.1.1.1 | MAHDIM_12250 | -
Propane-1,3-diol:NAD+ 1-oxidoreductase | H+ + NADH + Propanal ⇌ NAD + Optal | cytosol | 1.1.1.1 | MAHDIM_12250 | -
Phenylethylalcohol:NAD+ oxidoreductase | NAD + 2-phenylethanol ⇌ H+ + NADH + alpha-Tolualdehyde | cytosol | 1.1.1.1 | MAHDIM_12250 | -
4-Hydroxyphenylethanol:NAD+ oxidoreductase | NAD + Tyrosol ⇌ H+ + NADH + 4-Hydroxyphenylacetaldehyde | cytosol | 1.1.1.1 | MAHDIM_12250 | -
rxn03282 | NAD + 5beta-Cholestane-3alpha,7alpha,26-triol ⇌ H+ + NADH + 3alpha,7alpha-Dihydroxy-5beta-cholestan-26-al | cytosol | 1.1.1.1 | MAHDIM_12250 | -
3,4-Dihydroxyphenylethyleneglycol:NAD+ oxidoreductase | NAD + 3,4-Dihydroxyphenylethyleneglycol ⇌ H+ + NADH + 3,4-Dihydroxymandelaldehyde | cytosol | 1.1.1.1 | MAHDIM_12250 | -
3-Methylbutanol:NAD(P) oxidoreductase | NAD + Isoamyl alcohol ⇌ H+ + NADH + 3-Methylbutanal | cytosol | 1.1.1.1 | MAHDIM_12250 | -
1-hydroxymethylnaphthalene:NAD+ oxidoreductase | NAD + 1-Naphthalenemethanol ⇌ H+ + NADH + 1-Naphthaldehyde | cytosol | 1.1.1.1 | MAHDIM_12250 | -
(2-naphthyl)methanol:NAD+ oxidoreductase | NAD + (2-Naphthyl)methanol ⇌ H+ + NADH + 2-Naphthaldehyde | cytosol | 1.1.1.1 | MAHDIM_12250 | -
Trichloroethanol:NAD+ oxidoreductase | H+ + NADH + Chloral hydrate → H2O + NAD + Trichloroethanol | cytosol | 1.1.1.1 | MAHDIM_12250 | -
alcophosphamide:NAD+ oxidoreductase | H+ + NADH + Aldophosphamide ⇌ NAD + Alcophosphamide | cytosol | 1.1.1.1 | MAHDIM_12250 | -
2-phenyl-1,3-propanediol monocarbamate:NAD+ oxidoreductase | NAD + 2-Phenyl-1,3-propanediol monocarbamate ⇌ H+ + NADH + 3-Carbamoyl-2-phenylpropionaldehyde | cytosol | 1.1.1.1 | MAHDIM_12250 | -
4-hydroxy-5-phenyltetrahydro-1,3-oxazin-2-one:NAD+ oxidoreductase | NAD + 4-Hydroxy-5-phenyltetrahydro-1,3-oxazin-2-one ⇌ H+ + NADH + 5-Phenyl-1,3-oxazinane-2,4-dione | cytosol | 1.1.1.1 | MAHDIM_12250 | -
trans-3-Chloro-2-propene-1-ol:NAD+ oxidoreductase | NAD + trans-3-Chloro-2-propene-1-ol ⇌ H+ + NADH + 3-Chloroallyl aldehyde | cytosol | 1.1.1.1 | MAHDIM_12250 | -
cis-3-Chloro-2-propene-1-ol:NAD+ oxidoreductase | NAD + cis-3-Chloro-2-propene-1-ol ⇌ H+ + NADH + cis-3-Chloroallyl aldehyde | cytosol | 1.1.1.1 | MAHDIM_12250 | -